2702.438 (emmamglass/bacterialvaginosis_interactions): genome-scale metabolic model of Gardnerella vaginalis
File 2702.438.sbml in the GitHub repository emmamglass/bacterialvaginosis_interactions.

The model has 817 reactions, 883 metabolites and 420 genes. Metabolites by compartment: cytosol 771, extracellular 112.
The model file names no subsystems; reactions are grouped by the subsystem or pathway that their identifiers have in BiGG, VMH, KEGG or MetaCyc, so a group may be only a fragment of its pathway.

Subsystems (reactions, genes):
- Exchange and demand reactions: 113, 0
- Reactions with no subsystem: 90, 51
- Transport: 65, 0
- Purine metabolism: 61, 55
- Pyrimidine metabolism: 34, 34
- Fatty acid biosynthesis: 33, 5
- Metabolism of xenobiotics by cytochrome P450: 20, 2
- Glycolysis / Gluconeogenesis: 18, 30
- Pentose phosphate pathway: 16, 23
- Cysteine and methionine metabolism: 15, 19
- One carbon pool by folate: 14, 9
- Phenylalanine, tyrosine and tryptophan biosynthesis: 14, 12
- Starch and sucrose metabolism: 13, 18
- Arginine and proline metabolism: 13, 11
- Nicotinate and nicotinamide metabolism: 12, 13
- Amino sugar and nucleotide sugar metabolism: 12, 13
- Glycine, serine and threonine metabolism: 11, 11
- Pantothenate and CoA biosynthesis: 9, 7
- Terpenoid backbone biosynthesis: 9, 6
- Alanine, aspartate and glutamate metabolism: 9, 13
- Porphyrin and chlorophyll metabolism: 9, 10
- Folate biosynthesis: 8, 5
- Pentose and glucuronate interconversions: 8, 8
- Fructose and mannose metabolism: 8, 8
- Peptidoglycan biosynthesis: 8, 6
- Thiamine metabolism: 8, 7
- Glycerophospholipid metabolism: 7, 6
- Ubiquinone and other terpenoid-quinone biosynthesis: 7, 4
- Sphingolipid metabolism: 6, 7
- Galactose metabolism: 6, 18
- Streptomycin biosynthesis: 6, 10
- Drug metabolism - other enzymes: 6, 5
- Phenylalanine metabolism: 6, 10
- Glycerolipid metabolism: 6, 7
- Tyrosine metabolism: 5, 5
- Propanoate metabolism: 5, 6
- Valine, leucine and isoleucine degradation: 4, 3
- Riboflavin metabolism: 4, 3
- Selenocompound metabolism: 4, 12
- Pyruvate metabolism: 4, 4
- Vitamin B6 metabolism: 4, 2
- Aminobenzoate degradation: 4, 4
- Drug metabolism - cytochrome P450: 4, 2
- Primary bile acid biosynthesis: 4, 1
- D-Glutamine and D-glutamate metabolism: 3, 4
- Citrate cycle (TCA cycle): 3, 3
- Carbon fixation in photosynthetic organisms: 3, 4
- Glyoxylate and dicarboxylate metabolism: 3, 4
- Lysine biosynthesis: 3, 6
- Nitrogen metabolism: 3, 5
- Taurine and hypotaurine metabolism: 3, 2
- Valine, leucine and isoleucine biosynthesis: 3, 3
- D-Alanine metabolism: 2, 4
- Aminoacyl-tRNA biosynthesis: 2, 4
- Butanoate metabolism: 2, 2
- molybdenum cofactor biosynthesis: 2, 3
- Biotin metabolism: 2, 2
- Methane metabolism: 2, 2
- Chloroalkane and chloroalkene degradation: 2, 3
- Tryptophan metabolism: 2, 3
- Fatty Acid Degradation: 2, 3
- Glutathione metabolism: 2, 1
- Inositol phosphate metabolism: 2, 1
- Naphthalene degradation: 2, 2
- Cyanoamino acid metabolism: 2, 2
- fructoselysine and psicoselysine degradation: 2, 0
- Carotenoid biosynthesis: 2, 0
- pyoverdine I biosynthesis: 2, 0
- hypotaurine degradation: 2, 0
- archaetidylserine and archaetidylethanolamine biosynthesis: 2, 0
- lactose degradation II: 1, 5
- superpathway of seleno-compound metabolism: 1, 2
- Biosynthesis of ansamycins: 1, 2
- Butirosin and neomycin biosynthesis: 1, 1
- Ascorbate and aldarate metabolism: 1, 1
- glycerol degradation V: 1, 1
- phenazine-1-carboxylate biosynthesis: 1, 1
- Limonene and pinene degradation: 1, 1
- Caprolactam degradation: 1, 1
- ribose phosphorylation: 1, 1
- Glycosphingolipid biosynthesis - ganglio series: 1, 4
- Fatty acid elongation: 1, 1
- base-degraded thiamine salvage: 1, 1
- enterobacterial common antigen biosynthesis: 1, 1
- S-methyl-5'-thioadenosine degradation III: 1, 1
- Steroid hormone biosynthesis: 1, 1
- Sulfur metabolism: 1, 1
- Styrene degradation: 1, 2
- Phenylpropanoid biosynthesis: 1, 2
- Histidine metabolism: 1, 1
- Chlorocyclohexane and chlorobenzene degradation: 1, 1
- cyanate degradation: 1, 1
- Retinol metabolism: 1, 1
- Synthesis and degradation of ketone bodies: 1, 1
- superpathway of ergosterol biosynthesis I: 1, 0
- indole-3-acetate degradation: 1, 0
- cellulose degradation I (cellulosome): 1, 0
- assimilatory sulfate reduction II: 1, 0
- pyruvate to cytochrome bo oxidase electron transfer: 1, 0
- poly(ribitol phosphate) wall teichoic acid biosynthesis I (B. subtilis): 1, 0
- L-proline biosynthesis II (from arginine): 1, 0
- superpathway of phospholipid biosynthesis I (bacteria): 1, 0
- L-methionine biosynthesis IV (archaea): 1, 0
- hydrogen production I: 1, 0
- iron reduction and absorption: 1, 0

Biomass reaction Biomass Reaction: 0.4 Protein biosynthesis + 0.15 RNA transcription + 0.05 DNA replication + 0.05 Lipid + 0.2 Cell Wall polymer + 0.2 Cofactor Pool + 20 H2O + 20 ATP => Biomass + 20 ADP + 20 Phosphate